Ascorbate and aldarate metabolism in Chlamydomonas reinhardtii
Subsystem of Model Exported from COBRA Toolbox (arendma/COMMIT), a genome-scale metabolic model of Chlamydomonas reinhardtii. It holds 14 reactions and 12 genes.

reaction | equation | compartment | EC | gene rule | PMID
GDPMANNE1: GDP-mannose 3,5-epimerase | GDP-D-mannose <-> GDP-L-galactose | cytosol | - | Cre01.g019250.t1.2 | -
GDPMANNE3: GDP-mannose 3,5-epimerase | GDP-L-gulose <-> GDP-L-galactose | cytosol | - | Cre01.g019250.t1.2 | -
GDPGALP: GDP-L-galactose phosphorylase | GDP-L-galactose + Phosphate -> alpha-D-Galactose 1-phosphate + GDP + H+ | cytosol | - | Cre13.g588150.t1.2 | -
GAL1PP: L-galactose-1-phosphate phosphohydrolase | alpha-D-Galactose 1-phosphate + H2O -> D-Galactose + Phosphate | cytosol | - | Cre06.g278202.t1.1 | -
GALOR: L-galactose:NAD+ 1-oxidoreductase | D-Galactose + NAD+ -> L-Galactono-1,4-lactone + H+ + NADH | cytosol | 1.1.1.21 | Cre14.g630400.t1.2 | -
GDPMANNE2: GDP-mannose 3,5-epimerase | GDP-D-mannose <-> GDP-L-gulose | cytosol | - | Cre01.g019250.t1.2 | -
UDPGLCURH: UDP-glucuronate glucuronohydrolase | H2O + UDP-D-glucuronate -> D-Glucuronate + H+ + UDP | cytosol | - | Cre07.g322884.t1.2 or Cre07.g322884.t2.1 | -
GALTLOR: L-Galactono-1,4-lactone:ferricytochrome-c oxidoreductase | 2 Ferricytochrome c + L-Galactono-1,4-lactone -> Ascorbate + 2 Ferrocytochrome c + 3 H+ | mitochondria | - | Cre13.g567100.t1.1 | -
ASCBOR4: NADH:monodehydroascorbate oxidoreductase | 2 Ascorbate + H+ + NAD+ <-> 2 Monodehydroascorbate + NADH | mitochondria | - | Cre17.g712100.t1.2 | -
MDHASCBL: Monodehydroascorbate lyase | 2 Monodehydroascorbate <-> Ascorbate + Dehydroascorbate + 2 H+ | mitochondria | - | - | -
ASCBOR2: Ascorbate:ferricytochrome-c oxidoreductase | Ascorbate + 2 Ferricytochrome c -> Dehydroascorbate + 2 Ferrocytochrome c + 2 H+ | mitochondria | - | Cre13.g567100.t1.1 | -
ASCBOR3: L-ascorbate:hydrogen-peroxide oxidoreductase | Ascorbate + Hydrogen peroxide -> Dehydroascorbate + 2 H2O | mitochondria | - | Cre02.g087700.t1.2 or Cre06.g285150.t1.2 | -
ASCBOR: L-ascorbate:oxygen oxidoreductase | 2 Ascorbate + O2 -> 2 Dehydroascorbate + 2 H2O | thylakoid Lumen | 1.10.3.3 | Cre01.g031500.t1.2 | -
GTHDHu: glutathione:dehydroascorbate oxidoreductase | Dehydroascorbate + 2 Reduced glutathione -> Ascorbate + Oxidized glutathione | thylakoid Lumen | 1.8.5.1 | Cre10.g456750.t1.2 | -

Genes: Cre01.g019250.t1.2, Cre17.g712100.t1.2, Cre01.g031500.t1.2, Cre10.g456750.t1.2, Cre07.g322884.t1.2, Cre07.g322884.t2.1, Cre13.g588150.t1.2, Cre06.g278202.t1.1, Cre14.g630400.t1.2, Cre13.g567100.t1.1, Cre02.g087700.t1.2, Cre06.g285150.t1.2